A KEGG organism pathway
Organism: Stenotrophomonas sp. WZN-1 (Prokaryotes > Bacteria > other Gammaproteobacteria > Stenotrophomonas)
Derived from the reference map by orthology, which does not show that the pathway is active here.

## Reaction sequence 1
1) Oxaloacetate + Propanoyl-CoA <=> 2-Methylcitrate. 2-Methylcitrate + CoA <=> Propanoyl-CoA + Oxaloacetate + H2O (R00931, EC 2.3.3.5). Catalysed by 2-methylcitrate synthase: CCR98_15755.
2) 2-Methylcitrate => 2-Methyl-trans-aconitate. 2-Methylcitrate <=> 2-Methyl-trans-aconitate + H2O (R11263, EC 4.2.1.117). Catalysed by 2-methylcitrate dehydratase (2-methyl-trans-aconitate forming): acnD (CCR98_15750).
3) 2-Methyl-trans-aconitate <=> (Z)-But-2-ene-1,2,3-tricarboxylate (R11264, EC 5.3.3.-). Catalysed by 2-methylaconitate isomerase: prpF (CCR98_15735).
* Alternative to steps 2-3: 2-Methylcitrate => (Z)-But-2-ene-1,2,3-tricarboxylate. 2-Methylcitrate <=> (Z)-But-2-ene-1,2,3-tricarboxylate + H2O (R04424, EC 4.2.1.79). Catalysed by 2-methylcitrate dehydratase: CCR98_15730.
4) (Z)-But-2-ene-1,2,3-tricarboxylate <=> (2S,3R)-3-Hydroxybutane-1,2,3-tricarboxylate. (2S,3R)-3-Hydroxybutane-1,2,3-tricarboxylate <=> (Z)-But-2-ene-1,2,3-tricarboxylate + H2O (R04425, EC 4.2.1.99). Catalysed by aconitate hydratase 2 / 2-methylisocitrate dehydratase: acnB (CCR98_09850); aconitate hydratase A / 2-methylisocitrate dehydratase: acnA (CCR98_09835).
5) (2S,3R)-3-Hydroxybutane-1,2,3-tricarboxylate <=> Succinate. (2S,3R)-3-Hydroxybutane-1,2,3-tricarboxylate <=> Pyruvate + Succinate (R00409, EC 4.1.3.30). Catalysed by isocitrate/methylisocitrate lyase: CCR98_01010; methylisocitrate lyase: CCR98_15760.
6) Succinate => Fumarate. Quinone + Succinate <=> Hydroquinone + Fumarate (R02164, EC 1.3.5.1). Catalysed by succinate dehydrogenase flavoprotein subunit: CCR98_08410; succinate dehydrogenase iron-sulfur subunit: CCR98_08415; succinate dehydrogenase cytochrome b subunit: sdhC (CCR98_08400); succinate dehydrogenase membrane anchor subunit: sdhD (CCR98_08405).
7) Fumarate => (S)-Malate. (S)-Malate <=> Fumarate + H2O (R01082, EC 4.2.1.2). Catalysed by fumarate hydratase, class I: CCR98_13795; fumarate hydratase, class II: aspA (CCR98_13650).
8) (S)-Malate => Oxaloacetate. (S)-Malate + NAD+ <=> Oxaloacetate + NADH + H+ (R00342, EC 1.1.1.37). Catalysed by malate dehydrogenase: CCR98_04270. Alternatively: (S)-Malate + Quinone <=> Oxaloacetate + Hydroquinone (R00361, EC 1.1.5.4). Catalysed by malate dehydrogenase (quinone): mqo (CCR98_05760).

## Further reactions
* Propenoyl-CoA <=> 3-Hydroxypropionyl-CoA. 3-Hydroxypropionyl-CoA <=> Propenoyl-CoA + H2O (R03045, EC 4.2.1.17). Catalysed by 3-hydroxyacyl-CoA dehydrogenase / enoyl-CoA hydratase / 3-hydroxybutyryl-CoA epimerase: CCR98_15510.
* 3-Oxopropanoate => Acetyl-CoA. 3-Oxopropanoate + CoA + NAD+ <=> Acetyl-CoA + CO2 + NADH + H+ (R00705, EC 1.2.1.18, 1.2.1.27). Catalysed by malonate-semialdehyde dehydrogenase (acetylating) / methylmalonate-semialdehyde dehydrogenase: mmsA (CCR98_01170).
* 3-Oxopropanoate => Acetyl-CoA. 3-Oxopropanoate + CoA + NADP+ <=> Acetyl-CoA + CO2 + NADPH + H+ (R00706, EC 1.2.1.18). Catalysed by malonate-semialdehyde dehydrogenase (acetylating) / methylmalonate-semialdehyde dehydrogenase: mmsA.
* Propanoyl-CoA <=> Propionyladenylate. Propionyladenylate + CoA <=> AMP + Propanoyl-CoA (R00926, EC 6.2.1.1, 6.2.1.17). Catalysed by acetyl-CoA synthetase: acs (CCR98_20580); propionyl-CoA synthetase: prpE (CCR98_04280).
* Propionyladenylate <=> Propanoate. ATP + Propanoate <=> Diphosphate + Propionyladenylate (R01354, EC 6.2.1.1, 6.2.1.17). Catalysed by acetyl-CoA synthetase: acs; propionyl-CoA synthetase: prpE.
* Thiamin diphosphate + 2-Oxobutanoate => 2-(alpha-Hydroxypropyl)thiamine diphosphate. 2-Oxobutanoate + Thiamin diphosphate <=> 2-(alpha-Hydroxypropyl)thiamine diphosphate + CO2 (R10996, EC 1.2.4.4). Catalysed by 2-oxoisovalerate dehydrogenase E1 component subunit alpha: pdhA (CCR98_19275); 2-oxoisovalerate dehydrogenase E1 component subunit beta: CCR98_19280; 2-oxoisovalerate dehydrogenase E1 component: CCR98_13720.
* 2-(alpha-Hydroxypropyl)thiamine diphosphate + Enzyme N6-(lipoyl)lysine <=> Enzyme N6-(S-propyldihydrolipoyl)lysine + Thiamin diphosphate (R10997, EC 1.2.4.4). Catalysed by 2-oxoisovalerate dehydrogenase E1 component subunit alpha: pdhA; 2-oxoisovalerate dehydrogenase E1 component subunit beta: CCR98_19280; 2-oxoisovalerate dehydrogenase E1 component: CCR98_13720.
* Enzyme N6-(S-propyldihydrolipoyl)lysine => Enzyme N6-(dihydrolipoyl)lysine + Propanoyl-CoA. Propanoyl-CoA + Enzyme N6-(dihydrolipoyl)lysine <=> CoA + Enzyme N6-(S-propyldihydrolipoyl)lysine (R10998, EC 2.3.1.168). Catalysed by 2-oxoisovalerate dehydrogenase E2 component (dihydrolipoyl transacylase): CCR98_19290.
* Enzyme N6-(dihydrolipoyl)lysine => Enzyme N6-(lipoyl)lysine. Enzyme N6-(dihydrolipoyl)lysine + NAD+ <=> Enzyme N6-(lipoyl)lysine + NADH + H+ (R07618, EC 1.8.1.4). Catalysed by dihydrolipoyl dehydrogenase: lpdA (CCR98_13680), lpdA (CCR98_18265).
* Propenoyl-CoA => Propanoyl-CoA. Propanoyl-CoA + NADP+ <=> Propenoyl-CoA + NADPH + H+ (R00919, EC 1.3.1.-). Catalysed by acrylyl-CoA reductase (NADPH): CCR98_13125, CCR98_15690.
* 3-Oxopropanoate <=> beta-Alanine. L-Alanine + 3-Oxopropanoate <=> Pyruvate + beta-Alanine (R00907, EC 2.6.1.18). Catalysed by beta-alanine--pyruvate transaminase: CCR98_07060.
* beta-Alanine <=> 3-Oxopropanoate. beta-Alanine + 2-Oxoglutarate <=> 3-Oxopropanoate + L-Glutamate (R00908, EC 2.6.1.19). Catalysed by 4-aminobutyrate aminotransferase / (S)-3-amino-2-methylpropionate transaminase / 5-aminovalerate transaminase: CCR98_06305.
* Acetyl-CoA => Malonyl-CoA. ATP + Acetyl-CoA + HCO3- <=> ADP + Orthophosphate + Malonyl-CoA (R00742, EC 6.4.1.2). Catalysed by acetyl-CoA carboxylase, biotin carboxylase subunit: accC (CCR98_18790); acetyl-CoA carboxylase carboxyl transferase subunit alpha: CCR98_06650; acetyl-CoA carboxylase carboxyl transferase subunit beta: CCR98_14760; acetyl-CoA carboxylase biotin carboxyl carrier protein: accB (CCR98_18785).
* (S)-Methylmalonate semialdehyde => Propanoyl-CoA. (S)-Methylmalonate semialdehyde + CoA + NAD+ <=> Propanoyl-CoA + CO2 + NADH + H+ (R00935, EC 1.2.1.27). Catalysed by malonate-semialdehyde dehydrogenase (acetylating) / methylmalonate-semialdehyde dehydrogenase: mmsA.
* Succinate <=> Succinyl-CoA. ATP + Succinate + CoA <=> ADP + Orthophosphate + Succinyl-CoA (R00405, EC 6.2.1.5). Catalysed by succinyl-CoA synthetase alpha subunit: CCR98_16465; succinyl-CoA synthetase beta subunit: CCR98_16470.

## Compounds on the reference map, across all species
Acetyl-CoA; Succinate; Thiamin diphosphate; Malonyl-CoA; Succinyl-CoA; beta-Alanine; Propanoyl-CoA; 2-Oxobutanoate; Glycerone phosphate; Propanoate; (S)-Lactate; 3-Oxopropanoate; (S)-Lactaldehyde; Propanal; Acrylic acid; Methylglyoxal; Propane-1,2-diol; (S)-Methylmalonyl-CoA; Propynoate; Lactoyl-CoA; Propenoyl-CoA; 3-Hydroxypropanoate; (R)-Methylmalonyl-CoA; Methylmalonate; 2-Methylcitrate; beta-Alanyl-CoA; Propanoyl phosphate; (Z)-But-2-ene-1,2,3-tricarboxylate; (2S,3R)-3-Hydroxybutane-1,2,3-tricarboxylate; Hydroxyacetone; 3-Hydroxypropionyl-CoA; Propane-1-ol; Propionyladenylate; 2-Hydroxybutanoic acid; 3-Oxopropionyl-CoA; (S)-Methylmalonate semialdehyde; Enzyme N6-(lipoyl)lysine; Enzyme N6-(dihydrolipoyl)lysine; 2-(alpha-Hydroxypropyl)thiamine diphosphate; Enzyme N6-(S-propyldihydrolipoyl)lysine; 2-Methyl-trans-aconitate

The pathway described above: Propanoate metabolism - Stenotrophomonas sp. WZN-1
KEGG pathway sten00640
Class: Metabolism > Carbohydrate metabolism

## Modules complete in this genome
* Methylcitrate cycle (M00982)

## Related pathways
* Glycolysis / Gluconeogenesis; Citrate cycle (TCA cycle); Glycine, serine and threonine metabolism; Cysteine and methionine metabolism; Valine, leucine and isoleucine degradation; beta-Alanine metabolism; Pyruvate metabolism; C5-Branched dibasic acid metabolism; Pantothenate and CoA biosynthesis
